A KEGG organism pathway
Organism: Synechocystis sp. PCC 6803 PCC-P (Prokaryotes > Bacteria > Cyanobacteriota > Synechocystis)
Derived from the reference map by orthology, which does not show that the pathway is active here.

Reaction sequence 1 (genes listed for only part of it):
1) L-Glutamate => 4-Aminobutanoate. L-Glutamate <=> 4-Aminobutanoate + CO2 (R00261, EC 4.1.1.15). Catalysed by glutamate decarboxylase: gad (SYNPCCP_0488).
2) 4-Aminobutanoate <=> Succinate semialdehyde. Reaction R01648 or R10178. No gene is listed for this step.
3) Succinate semialdehyde => Succinate. Succinate semialdehyde + NAD+ + H2O <=> Succinate + NADH + H+ (R00713, EC 1.2.1.16). Catalysed by succinate-semialdehyde dehydrogenase / glutarate-semialdehyde dehydrogenase: gabD (SYNPCCP_2124). Alternatively: Succinate semialdehyde + NADP+ + H2O <=> Succinate + NADPH + H+ (R00714, EC 1.2.1.16, 1.2.1.79). Catalysed by succinate-semialdehyde dehydrogenase / glutarate-semialdehyde dehydrogenase: gabD.

Further reactions:
* Acetyl-CoA <=> Acetoacetyl-CoA. 2 Acetyl-CoA <=> CoA + Acetoacetyl-CoA (R00238, EC 2.3.1.9). Catalysed by acetyl-CoA C-acetyltransferase: thl (SYNPCCP_1305).
* Succinate <=> Fumarate. Quinone + Succinate <=> Hydroquinone + Fumarate (R02164, EC 1.3.5.1). Catalysed by succinate dehydrogenase flavoprotein subunit: frdA (SYNPCCP_0944); succinate dehydrogenase iron-sulfur subunit: sdhB (SYNPCCP_1194), sdhB (SYNPCCP_2569); succinate dehydrogenase cytochrome b subunit: hdrB (SYNPCCP_2455).
* Pyruvate => (S)-2-Acetolactate. (S)-2-Acetolactate + CO2 <=> 2 Pyruvate (R00226, EC 2.2.1.6). Catalysed by acetolactate synthase I/II/III large subunit: ilvG (SYNPCCP_1400), ilvB (SYNPCCP_1407); acetolactate synthase I/III small subunit: ilvN (SYNPCCP_2310).
* Pyruvate => Acetyl-CoA. 2 Reduced ferredoxin + Acetyl-CoA + CO2 + 2 H+ <=> 2 Oxidized ferredoxin + Pyruvate + CoA (R01196, EC 1.2.7.1). Catalysed by pyruvate-ferredoxin/flavodoxin oxidoreductase: nifJ (SYNPCCP_2809).
* (R)-3-Hydroxybutanoyl-CoA <=> Acetoacetyl-CoA. (R)-3-Hydroxybutanoyl-CoA + NADP+ <=> Acetoacetyl-CoA + NADPH + H+ (R01977, EC 1.1.1.36). Catalysed by acetoacetyl-CoA reductase: fabG (SYNPCCP_1306).
* (R)-3-Hydroxybutanoyl-CoA <=> Poly-beta-hydroxybutyrate. n (R)-3-Hydroxybutanoyl-CoA <=> Poly-beta-hydroxybutyrate + n CoA (R04254, EC 2.3.1.304). Catalysed by poly[(R)-3-hydroxyalkanoate] polymerase subunit PhaC: phbC (SYNPCCP_0855); poly[(R)-3-hydroxyalkanoate] polymerase subunit PhaE: slr1829 (SYNPCCP_0854).

The pathway described above: Butanoate metabolism - Synechocystis sp. PCC 6803 PCC-P
KEGG pathway syq00650
Class: Metabolism > Carbohydrate metabolism
